# Galactose metabolism - Bifidobacterium breve 12L
KEGG pathway bbre00052
Organism: Bifidobacterium breve 12L (Prokaryotes > Bacteria > Actinomycetota > Bifidobacterium)
Projected from a reference pathway through KEGG orthologs, so not all of it need apply to this organism.
Class: Metabolism > Carbohydrate metabolism

Galactose degradation, Leloir pathway, galactose => alpha-D-glucose-1P (module M00632, complete in this genome)
1) D-Galactose <=> alpha-D-Galactose (R10619, EC 5.1.3.3). Catalysed by aldose 1-epimerase: B12L_1181, B12L_1182.
2) alpha-D-Galactose => alpha-D-Galactose 1-phosphate. ATP + alpha-D-Galactose <=> ADP + alpha-D-Galactose 1-phosphate (R01092, EC 2.7.1.6). Catalysed by galactokinase: galK (B12L_0411).
3) alpha-D-Galactose 1-phosphate + UDP-glucose <=> UDP-alpha-D-galactose + D-Glucose 1-phosphate. UDP-glucose + alpha-D-Galactose 1-phosphate <=> D-Glucose 1-phosphate + UDP-alpha-D-galactose (R00955, EC 2.7.7.12). Catalysed by UDPglucose--hexose-1-phosphate uridylyltransferase: B12L_1822, galT (B12L_0410).
4) UDP-alpha-D-galactose <=> UDP-glucose. UDP-glucose <=> UDP-alpha-D-galactose (R00291, EC 5.1.3.2). Catalysed by UDP-glucose 4-epimerase: galE (B12L_1513).

Further reactions
  UDP-alpha-D-galactose <=> UDP-alpha-D-galactofuranose (R00505, EC 5.4.99.9). Catalysed by UDP-galactopyranose mutase: B12L_1718.
  Lactose => alpha-D-Glucose + D-Galactose. Lactose + H2O <=> alpha-D-Glucose + D-Galactose (R01678, EC 3.2.1.23). Catalysed by beta-galactosidase: B12L_1479, B12L_0010.
  alpha-D-Glucose <=> alpha-D-Glucose 6-phosphate. ATP + alpha-D-Glucose <=> ADP + alpha-D-Glucose 6-phosphate (R01786, EC 2.7.1.2). Catalysed by glucokinase: B12L_1412, B12L_0144, B12L_0780, B12L_1196.
  Galactan => D-Galactose. Galactan + H2O <=> D-Galactose + Galactan (R01105, EC 3.2.1.23). Catalysed by beta-galactosidase: B12L_1479, B12L_0010; beta-galactosidase: B12L_0358, B12L_0447.
  alpha-D-Galactosyl-(1->3)-1D-myo-inositol <=> D-Galactose + myo-Inositol. alpha-D-Galactosyl-(1->3)-1D-myo-inositol + H2O <=> myo-Inositol + D-Galactose (R01194, EC 3.2.1.22). Catalysed by alpha-galactosidase: B12L_0243, B12L_1807.
  Raffinose => Sucrose. Raffinose + H2O <=> D-Galactose + Sucrose (R01103, EC 3.2.1.22). Catalysed by alpha-galactosidase: B12L_0243, B12L_1807.
  Sucrose => D-Glucose + D-Fructose. Sucrose + H2O <=> D-Fructose + D-Glucose (R00801, EC 3.2.1.10, 3.2.1.20, 3.2.1.26). Catalysed by oligo-1,6-glucosidase: B12L_0476, B12L_1793; alpha-glucosidase: B12L_0102, B12L_1795, B12L_0108; beta-fructofuranosidase: B12L_1265.
  Raffinose => Melibiose. Raffinose + H2O <=> Melibiose + D-Fructose (R02410, EC 3.2.1.26). Catalysed by beta-fructofuranosidase: B12L_1265.
  Melibiose => D-Galactose + D-Glucose. Melibiose + H2O <=> D-Galactose + D-Glucose (R01101, EC 3.2.1.22). Catalysed by alpha-galactosidase: B12L_0243, B12L_1807.
  Stachyose => D-Galactose + Raffinose. Stachyose + H2O <=> Raffinose + D-Galactose (R03634, EC 3.2.1.22). Catalysed by alpha-galactosidase: B12L_0243, B12L_1807.
  Stachyose => D-Gal alpha 1->6D-Gal alpha 1->6D-Glucose. Stachyose + H2O <=> D-Gal alpha 1->6D-Gal alpha 1->6D-Glucose + D-Fructose (R03635, EC 3.2.1.26). Catalysed by beta-fructofuranosidase: B12L_1265.
  D-Gal alpha 1->6D-Gal alpha 1->6D-Glucose => Melibiose + D-Galactose. D-Gal alpha 1->6D-Gal alpha 1->6D-Glucose + H2O <=> D-Galactose + Melibiose (R05549, EC 3.2.1.22). Catalysed by alpha-galactosidase: B12L_0243, B12L_1807.
  D-Glucose 1-phosphate <=> UDP-glucose. UTP + D-Glucose 1-phosphate <=> Diphosphate + UDP-glucose (R00289, EC 2.7.7.9). Catalysed by UTP--glucose-1-phosphate uridylyltransferase: B12L_0946.
  D-Glucose 1-phosphate <=> alpha-D-Glucose 6-phosphate (R00959, EC 5.4.2.2). Catalysed by phosphoglucomutase: pgm (B12L_1523).
  3-beta-D-Galactosyl-sn-glycerol <=> Glycerol + D-Galactose. 3-beta-D-Galactosyl-sn-glycerol + H2O <=> D-Galactose + Glycerol (R01104, EC 3.2.1.22). Catalysed by alpha-galactosidase: B12L_0243, B12L_1807.
  Epimelibiose <=> D-Mannose + D-Galactose. Epimelibiose + H2O <=> D-Mannose + D-Galactose (R01329, EC 3.2.1.22). Catalysed by alpha-galactosidase: B12L_0243, B12L_1807.
  Melibiitol <=> D-Sorbitol + D-Galactose. Melibiitol + H2O <=> D-Sorbitol + D-Galactose (R02926, EC 3.2.1.22). Catalysed by alpha-galactosidase: B12L_0243, B12L_1807.

Modules complete in this genome
  Galactose degradation, Leloir pathway, galactose => alpha-D-glucose-1P (M00632)
  UDP-Gal biosynthesis, Gal => UDP-Gal (M00554)
  UDP-Galf biosynthesis, UDP-Glc => UDP-Galf (M01004)
